One subsystem of Skeletal Muscle ['T3(81459)'] (ACabbia/tissueModels-distance), a genome-scale metabolic model of an organism or community that the file does not name: 30 reactions and 35 genes.
The model file names no subsystems; reactions are grouped by the subsystem or pathway that their identifiers have in BiGG, VMH, KEGG or MetaCyc, so a group may be only a fragment of its pathway.

- 2-oxoglutarate(2-) + L-isoleucine <-> 3-methyl-2-oxovalerate + L-glutamate(1-) in the cytoplasm. isoleucine transaminase (EC 2.6.1.42), encoded by HGNC:976.
- 2-oxoglutarate(2-) + L-leucine <-> 4-methyl-2-oxopentanoate + L-glutamate(1-) in the cytoplasm. leucine transaminase (EC 2.6.1.42, 2.6.1.6, 2.6.1.67), encoded by HGNC:976.
- 3-methylbut-2-enoyl-CoA(4-) + ATP(4-) + hydrogencarbonate <-> trans-3-methylglutaconyl-CoA(5-) + ADP(3-) + proton + hydrogenphosphate in the mitochondrion. methylcrotonoyl-CoA carboxylase, mitochondrial (EC 6.4.1.4), encoded by HGNC:6936 and HGNC:6937.
- trans-3-methylglutaconyl-CoA(5-) + water <-> (3S)-3-hydroxy-3-methylglutaryl-CoA in the mitochondrion. methylglutaconyl-CoA hydratase (reversible), mitochondrial (EC 4.2.1.18), encoded by HGNC:890.
- 2-methylcrotonoyl-CoA(4-) + ATP(4-) + hydrogencarbonate <-> 2-methylglutaconyl-CoA + ADP(3-) + proton + hydrogenphosphate in the mitochondrion. RE2453, encoded by HGNC:6936 or HGNC:6937.
- 2-methylglutaconyl-CoA + water <-> 2-methylglutaconic acid + coenzyme A(4-) + proton in the mitochondrion. RE2454, encoded by HGNC:6936 or HGNC:6937.
- 2-methylacetoacetyl-CoA(4-) + coenzyme A(4-) <-> acetyl-CoA(4-) + propionyl-CoA(4-) in the mitochondrion. acetyl-CoA C-acetyltransferase, mitochondrial (EC 2.3.1.16, 2.3.1.9), encoded by HGNC:4803 or HGNC:83 or HGNC:93.
- ATP(4-) + hydrogencarbonate + propionyl-CoA(4-) -> ADP(3-) + proton + (S)-methylmalonyl-CoA(5-) + hydrogenphosphate in the mitochondrion. Propionyl-CoA carboxylase, mitochondrial (EC 6.4.1.3), encoded by HGNC:8653 and HGNC:8654.
- proton + (S)-methylmalonyl-CoA(5-) -> carbon dioxide + propionyl-CoA(4-) in the mitochondrion. Methylmalonyl-CoA decarboxylase, mitochondrial (EC 4.1.1.41, 4.1.1.9), encoded by HGNC:7150.
- (R)-methylmalonyl-CoA(5-) <-> (S)-methylmalonyl-CoA(5-) in the mitochondrion. methylmalonyl-CoA epimerase/racemase (EC 5.1.99.1), encoded by HGNC:16732.
- water + (S)-methylmalonyl-CoA(5-) <-> methylmalonic acid + coenzyme A(4-) + proton in the mitochondrion. (S)-Methylmalonyl-CoA hydrolase Propanoate metabolism EC:3.1.2.17, no gene assigned.
- 2-methyl-3-oxopropanoate + water + NAD(1-) <-> methylmalonic acid + 2 proton + NADH(2-) in the mitochondrion. (S)-Methylmalonate semialdehyde:NAD+ oxidoreductase Valine, leucine and isoleucine degradation EC:1.2.1.3, encoded by HGNC:403 or HGNC:404 or HGNC:407 or HGNC:412 or HGNC:877.
- (2S,3S)-3-hydroxy-2-methylbutanoyl-CoA(4-) + NAD(1-) <-> 2-methylacetoacetyl-CoA(4-) + proton + NADH(2-) in the mitochondrion. 3-hydroxyacyl-CoA dehydrogenase (2-Methylacetoacetyl-CoA), mitochondrial (EC 1.1.1.178, 1.1.1.35), encoded by HGNC:3247 or HGNC:4799 or HGNC:4800.
- 3-hydroxy-2-isobutyrate + NAD(1-) <-> 2-methyl-3-oxopropanoate + proton + NADH(2-) in the mitochondrion. 3-hydroxyisobutyrate dehydrogenase, mitochondrial (EC 1.1.1.31), encoded by HGNC:4907.
- 2-methyl-3-oxopropanoate + L-glutamate(1-) <-> (S)-3-aminoisobutyric acid + 2-oxoglutarate(2-) in the mitochondrion. L-3-aminoisobutyrate transaminase, mitochondrial (EC 2.6.1.40), no gene assigned.
- 2-oxoglutarate(2-) + L-isoleucine <-> 3-methyl-2-oxovalerate + L-glutamate(1-) in the mitochondrion. isoleucine transaminase, mitochondrial (EC 2.6.1.42), encoded by HGNC:977.
- 3-methyl-2-oxovalerate + coenzyme A(4-) + NAD(1-) -> 2-methylbutanoyl-CoA(4-) + carbon dioxide + NADH(2-) in the mitochondrion. 2-oxoisovalerate dehydrogenase (acylating; 3-methyl-2-oxopentanoate), mitochondrial (EC 1.2.1, 1.2.1.25), encoded by (HGNC:2698 and HGNC:HGNC:987 and HGNC:986 and HGNC:HGNC:2898) or (HGNC:2698 and HGNC:HGNC:2898 and HGNC:HGNC:987 and HGNC:986).
- 2-methylbutanoyl-CoA(4-) + FAD -> 2-methylcrotonoyl-CoA(4-) + FADH2(2-) in the mitochondrion. acyl-CoA dehydrogenase (2-methylbutanoyl-CoA), mitochondrial (EC 1.3.99.3), encoded by HGNC:89 or HGNC:91.
- 2-methylcrotonoyl-CoA(4-) + water <-> (2S,3S)-3-hydroxy-2-methylbutanoyl-CoA(4-) in the mitochondrion. 2-Methylprop-2-enoyl-CoA (2-Methylbut-2-enoyl-CoA), mitochondrial (EC 4.2.1.17), encoded by HGNC:3151 or (HGNC:4801 and HGNC:4803).
- 2-methylbutanoyl-CoA(4-) + coenzyme Q10 -> 2-methylcrotonoyl-CoA(4-) + ubiquinol-10 in the mitochondrion. (S)-2-methylbutanoyl-CoA:acceptor 2,3-oxidoreductase Valine, leucine and isoleucine degradation EC:1.3.99.12, encoded by HGNC:91.
- 2-methyl-3-oxopropanoate + coenzyme A(4-) + NAD(1-) -> carbon dioxide + NADH(2-) + propionyl-CoA(4-) in the mitochondrion. methylmalonate-semialdehyde dehydrogenase (EC 1.2.1.27), encoded by HGNC:7179.
- 4-methyl-2-oxopentanoate + coenzyme A(4-) + NAD(1-) -> carbon dioxide + isovaleryl-CoA(4-) + NADH(2-) in the mitochondrion. 2-oxoisovalerate dehydrogenase (acylating; 4-methyl-2-oxopentaoate), mitochondrial (EC 1.2.1, 1.2.1.25), encoded by (HGNC:2698 and HGNC:HGNC:987 and HGNC:986 and HGNC:HGNC:2898) or (HGNC:2698 and HGNC:HGNC:2898 and HGNC:HGNC:987 and HGNC:986).
- 3-methyl-2-oxobutanoate + coenzyme A(4-) + NAD(1-) -> carbon dioxide + isobutyryl-CoA(4-) + NADH(2-) in the mitochondrion. 2-oxoisovalerate dehydrogenase (acylating; 3-methyl-2-oxobutanoate), mitochondrial (EC 1.2.1.25), encoded by (HGNC:2698 and HGNC:HGNC:987 and HGNC:986 and HGNC:HGNC:2898) or (HGNC:2698 and HGNC:HGNC:2898 and HGNC:HGNC:987 and HGNC:986).
- FAD + isobutyryl-CoA(4-) -> methacrylyl-CoA + FADH2(2-) in the mitochondrion. acyl-CoA dehydrogenase (isobutyryl-CoA), mitochondrial (EC 1.3.8, 1.3.99.3), encoded by HGNC:87 or HGNC:89.
- methacrylyl-CoA + water <-> 3-hydroxy-2-methylpropanoyl-CoA in the mitochondrion. 3-hydroxyacyl-CoA dehydratase (3-hydroxyisobutyryl-CoA) (mitochondria) (EC 4.2.1.17), encoded by HGNC:3151 or (HGNC:4801 and HGNC:4803).
- 3-hydroxy-2-methylpropanoyl-CoA + water -> 3-hydroxy-2-isobutyrate + coenzyme A(4-) + proton in the mitochondrion. 3-hydroxyisobutyryl-CoA hydrolase, mitochondrial (EC 3.1.2.4), no gene assigned.
- methacrylyl-CoA + water -> 3-hydroxy-2-methylpropanoyl-CoA(4-) in the mitochondrion. (S)-3-Hydroxyisobutyryl-CoA hydro-lyase Valine, leucine and isoleucine degradation EC:4.2.1.17, encoded by HGNC:3151 and HGNC:3247 and HGNC:4801.
- isobutyryl-CoA(4-) + coenzyme Q10 -> methacrylyl-CoA + ubiquinol-10 in the mitochondrion. 2-Methylpropanoyl-CoA:oxygen 2,3-oxidoreductase Valine, leucine and isoleucine degradation EC:1.3.99.2, encoded by HGNC:90.
- (R)-methylmalonyl-CoA(5-) <-> succinyl-CoA(5-) in the mitochondrion. methylmalonyl-CoA mutase (EC 5.4.99.2), encoded by HGNC:7526.
- acetoacetate + succinyl-CoA(5-) -> acetoacetyl-CoA(4-) + succinate(2-) in the mitochondrion. 3-oxoacid CoA-transferase (EC 2.8.3.5), encoded by HGNC:18606 or HGNC:8527.

Genes: HGNC:4803, HGNC:83, HGNC:93, HGNC:89, HGNC:91, HGNC:87, HGNC:3151, HGNC:4801, HGNC:3247, HGNC:4799, HGNC:4800, HGNC:4907, HGNC:976, HGNC:977, HGNC:6936, HGNC:6937, HGNC:890, HGNC:7150, HGNC:16732, HGNC:7526, HGNC:7179, HGNC:18606, HGNC:8527, HGNC:2698, HGNC:HGNC:987, HGNC:986, HGNC:HGNC:2898, HGNC:8653, HGNC:8654, HGNC:90, HGNC:403, HGNC:404, HGNC:407, HGNC:412, HGNC:877

Subsystem: Valine, leucine, and isoleucine metabolism